213.62 (emmamglass/PATHGENN): Biosynthesis of ansamycins
Organism: Helicobacter cinaedi
3 reactions and 5 genes.
The model file names no subsystems; reactions are grouped by the subsystem or pathway that their identifiers have in BiGG, VMH, KEGG or MetaCyc, so a group may be only a fragment of its pathway.
Identifiers like ami:Amir_3283 are KEGG genes, often of other species, which seem to stand in for this genome's matching genes.

- AGP-3 + Carbamoylphosphate <-> 4''-O-Carbamoyl ansamitocinoside P-3 + Phosphate in the cytosol. carbamoyl-phosphate:ansamitocinoside-P-3 carbamoyltransferase (EC 2.1.3.-), encoded by ami:Amir_3283.
- 20-O-methyl-19-chloroproansamitocin + Carbamoylphosphate <-> N-desmethyl-4,5-desepoxy-maytansinol + Phosphate in the cytosol. carbamoyl-phosphate:20-O-methyl-19-chloroproansamitocin carbamoyltransferase (EC 2.1.3.-), encoded by ami:Amir_3283.
- Aminofructose 6-phosphate + ribose-5-phosphate <-> Iminoerythrose 4-phosphate + Sedoheptulose7-phosphate in the cytosol. 1-deoxy-1-imino-D-erythrose 4-phosphate synthase (EC 2.2.1.1), encoded by hcp:HCN_0756 or hcb:HCBAA847_1234 or hcp:HCN_0812 or hcp:HCN_0757.